One subsystem of Generic genome-scale metabolic model of Homo sapiens (QuantitativeBiology/ai-hackathon-humangem), a genome-scale metabolic model of Homo sapiens: 28 reactions and 22 genes.

1. Protoporphyrinogen Oxidase, Mitochondrial, EC 1.3.3.4
   3 O2 + 2 protoporphyrinogen IX → 6 H2O + 2 protoporphyrin  (mitochondria)
   Genes: PPOX
   Evidence: PMID 8771201

2. Ferrochelatase, Mitochondrial, EC 4.98.1.1
   Fe2+ + protoporphyrin → 2 H+ + heme  (mitochondria)
   Genes: FECH
   Evidence: PMID 7983009, 11175906, 11215517, 11853551, 11947230, 1624416, 182145, 2310748, 3196293, 3702737, 406931, 6425295, 7309736, 8818224, 9712849, 9808757

3. Cytochrome c apocytochrome-c-lyase, EC 4.4.1.17
   apocytochrome-C + heme → cytochrome-C  (mitochondria)
   Genes: HCCS

4. MAR20090, EC 2.5.1.-, 2.5.1.141
   farnesyl-PP + H2O + heme → PPi + Fe(II)-heme o  (mitochondria)
   Genes: COX10

5. 5-aminolevulinate synthase (2-amino-3-oxoadipate), EC 2.3.1.37
   2-amino-3-oxoadipate + H+ → 5-aminolevulinate + CO2  (mitochondria)
   Genes: ALAS1 or ALAS2 or CPNE7
   Evidence: PMID 7592562

6. 5-aminolevulinate hydro-lyase (adding 5-aminolevulinate and cyclizing, EC 4.2.1.24
   2 5-aminolevulinate → H+ + 2 H2O + porphobilinogen  (cytosol)
   Genes: ALAD
   Evidence: PMID 15144063, 2394940

7. hydroxymethylbilane synthase (porphobilinogen), EC 2.5.1.61
   H2O + 4 porphobilinogen → 4 H+ + hydroxymethylbilane + 4 NH3  (cytosol)
   Genes: HMBS
   Evidence: PMID 1418238

8. Hydroxymethylbilane hydro-lyase(cyclizing), EC 4.2.1.75
   hydroxymethylbilane → H2O + uroporphyrinogen III  (cytosol)
   Genes: UROS
   Evidence: PMID 3138984, 6466301, 7092213

9. Uroporphyrinogen-III carboxy-lyase, EC 4.1.1.37
   4 H+ + uroporphyrinogen III → 4 CO2 + coproporphyrinogen III  (cytosol)
   Genes: UROD

10. Coproporphyrinogen:oxygen oxidoreductase(decarboxylating), EC 1.3.3.3
   coproporphyrinogen III + 2 H+ + O2 → 2 CO2 + 2 H2O + protoporphyrinogen IX  (cytosol)
   Genes: CPOX
   Evidence: PMID 11248690, 16176984, 16239244

11. protoporphyrinogen-IX:oxygen oxidoreductase, EC 1.3.3.4
   3 O2 + protoporphyrinogen IX → 3 H2O2 + protoporphyrin  (cytosol)
   Genes: PPOX

12. Ferrochelatase, Cytosol
   Fe2+ + protoporphyrin → 2 H+ + heme  (cytosol)
   Evidence: PMID 21749716

13. globin to hemoglobin conversion
   globin + heme → hemoglobin  (cytosol)

14. heme oxygenase (biliverdin-producing) (hemoglobin), EC 1.14.14.18
   3 FADH2 + 2 H+ + hemoglobin + 3 O2 → biliverdin + CO + 3 FAD + Fe3+ + globin + 3 H2O  (cytosol)
   Genes: HMOX1 or HMOX2

15. Bilirubin:NAD+ oxidoreductase, EC 1.3.1.24
   biliverdin + H+ + NADH → bilirubin + NAD+  (cytosol)
   Genes: BLVRB or BLVRA

16. Bilirubin:NADP+ oxidoreductase, EC 1.5.1.30, 1.3.1.24
   biliverdin + H+ + NADPH → bilirubin + NADP+  (cytosol)
   Genes: BLVRB or BLVRA

17. MAR20091, EC 2.5.1.-, 2.5.1.141
   farnesyl-PP + H2O + heme → PPi + Fe(II)-heme o  (cytosol)
   Genes: COX10

18. Protoporphyrinogen Oxidase (Aerobic)
   1.5 O2 + protoporphyrinogen IX → 3 H2O + protoporphyrin  (cytosol)
   Evidence: PMID 21749716

19. coproporphyrin III to coproporphyrinogen III conversion
   coproporphyrin III + 6 H+ ⇌ coproporphyrinogen III  (cytosol)
   Evidence: PMID 11281297

20. uroporphyrin III to uroporphyrinogen III conversion
   6 H+ + uroporphyrin III ⇌ uroporphyrinogen III  (cytosol)
   Evidence: PMID 11281297

21. uroporphyrin I to uroporphyrinogen III conversion
   6 H+ + uroporphyrin I ⇌ uroporphyrinogen III  (cytosol)
   Evidence: PMID 11281297

22. uroporphyrinogen I hydrolysis
   H2O + uroporphyrinogen I ⇌ hydroxymethylbilane  (cytosol)

23. protoporphyrinogen-IX:oxygen oxidoreductase, EC 1.3.3.4
   3 O2 + protoporphyrinogen IX → 3 H2O2 + protoporphyrin  (mitochondria)
   Genes: PPOX
   Evidence: PMID 14535846, 16621625, 9578577

24. Uroporphyrinogen I carboxy-lyase, EC 4.1.1.37
   4 H+ + uroporphyrinogen I → 4 CO2 + coproporphyrinogen I  (cytosol)
   Genes: UROD
   Evidence: PMID 17360334

25. coproporphyrin I to coproporphyrinogen I conversion
   coproporphyrin I + 6 H+ ⇌ coproporphyrinogen I  (cytosol)
   Evidence: PMID 11281297

26. MAR20092, EC 2.5.1.-, 2.5.1.141
   farnesyl-PP + H2O + heme → PPi + Fe(II)-heme o  (nucleus)
   Genes: COX10

27. Fe(II):oxygen oxidoreductase, EC 1.16.3.1
   4 Fe2+ + 4 H+ + O2 → 4 Fe3+ + 2 H2O  (extracellular)
   Genes: CP or HPS3 or FXN or FTH1 or FTMT
   Evidence: PMID 16405854, 2154449, 9162052, 9722559

28. cytochrome b reductase (ascorbate), EC 1.-.-.-
   ascorbate + 2 Fe3+ → dehydroascorbic acid + 2 Fe2+ + 2 H+  (extracellular)
   Genes: CYBRD1

Subsystem: Porphyrin metabolism